Amino sugar and nucleotide sugar metabolism in an organism or community that the file does not name
Subsystem of SAG_AAA023D18_SEED_model (celawson87/reverseEcology), a genome-scale metabolic model of an organism or community that the file does not name. It holds 10 reactions and 10 genes.
The model file names no subsystems; reactions are grouped by the subsystem or pathway that their identifiers have in BiGG, VMH, KEGG or MetaCyc, so a group may be only a fragment of its pathway.

reaction | equation | compartment | EC | gene rule | PMID
rxn03638_c0: Acetyl-CoA:D-glucosamine-1-phosphate N-acetyltransferase | D-Glucosamine1-phosphate + Acetyl-CoA -> H+ + N-Acetyl-D-glucosamine1-phosphate + CoA | cytosol_0 | 2.3.1.4 | kb|g.236152.CDS.640 and kb|g.236152.CDS.640 | -
rxn00293_c0: UTP:N-acetyl-alpha-D-glucosamine-1-phosphate uridylyltransferase | N-Acetyl-D-glucosamine1-phosphate + UTP <-> PPi + UDP-N-acetylglucosamine | cytosol_0 | 2.7.7.23 | kb|g.236152.CDS.640 and kb|g.236152.CDS.640 | -
rxn00461_c0: Phosphoenolpyruvate:UDP-N-acetyl-D-glucosamine | Phosphoenolpyruvate + UDP-N-acetylglucosamine <-> UDP-N-acetylglucosamine enolpyruvate + H+ + Phosphate | cytosol_0 | 2.5.1.7 | kb|g.236152.CDS.748 | -
rxn02285_c0: UDP-N-acetylmuramate:NADP+ oxidoreductase | UDP-MurNAc + NADP <-> UDP-N-acetylglucosamine enolpyruvate + H+ + NADPH | cytosol_0 | 1.1.1.158 | kb|g.236152.CDS.688 | -
rxn00295_c0: UDP-N-acetyl-D-glucosamine 4-epimerase | UDP-N-acetylglucosamine <-> UDP-N-acetyl-D-galactosamine | cytosol_0 | 5.1.3.7 | kb|g.236152.CDS.36 or kb|g.236152.CDS.116 or kb|g.236152.CDS.496 | -
rxn00292_c0: UDP-N-acetyl-D-glucosamine 2-epimerase | H2O + UDP-N-acetylglucosamine -> UDP + N-Acetyl-D-mannosamine | cytosol_0 | 5.1.3.14 | kb|g.236152.CDS.147 | -
rxn01316_c0: N-Acetylneuraminate pyruvate-lyase (pyruvate-phosphorylating) | H2O + N-Acetyl-D-mannosamine + Phosphoenolpyruvate -> H+ + Phosphate + Neu5Ac | cytosol_0 | 2.5.1.56 | kb|g.236152.CDS.146 | -
rxn00297_c0: UDP-N-acetyl-D-glucosamine 2-epimerase | UDP-N-acetylglucosamine <-> UDP-N-acetyl-D-mannosamine | cytosol_0 | 5.1.3.14 | kb|g.236152.CDS.147 | -
rxn01485_c0: D-Glucosamine 1-phosphate 1,6-phosphomutase | D-Glucosamine1-phosphate <-> D-Glucosamine phosphate | cytosol_0 | 5.4.2.2 | kb|g.236152.CDS.450 | -
rxn01750_c0: CDPglucose 4,6-hydro-lyase | CDP-glucose -> H2O + CDP-4-dehydro-6-deoxy-D-glucose | cytosol_0 | 4.2.1.45 | kb|g.236152.CDS.25 | -

Genes: kb|g.236152.CDS.640, kb|g.236152.CDS.748, kb|g.236152.CDS.146, kb|g.236152.CDS.36, kb|g.236152.CDS.116, kb|g.236152.CDS.496, kb|g.236152.CDS.450, kb|g.236152.CDS.147, kb|g.236152.CDS.25, kb|g.236152.CDS.688